De Novo Triacylglycerol Biosynthesis TG(20:3(5Z,8Z,11Z)/18:0/18:3(6Z,9Z,12Z)) (PW173610)

Organism: Rattus norvegicus
Category: Metabolic
Propagated by homology from PW023918

Summary:
A triglyceride (TG, triacylglycerol, TAG, or triacylglyceride) is an ester derived from glycerol and three fatty acids. Triglycerides are the main constituents of body fat in humans and other animals, as well as vegetable fat. They are also present in the blood to enable the bidirectional transference of adipose fat and blood glucose from the liver, and are a major component of human skin oils. (Wikipedia) De novo biosynthesis of triglycerides is also known as the phosphatidic acid pathway, and it is mainly associated with the liver and adipose tissue. All membrane-localized enzymes are coloured dark green in the image. First, dihydroxyacetone phosphate (or glycerone phosphate) from glycolysis is used by the cytosolic enzyme glycerol-3-phosphate dehydrogenase [NAD(+)] to synthesize sn-glycerol 3-phosphate. Second, the mitochondrial outer membrane enzyme glycerol-3-phosphate acyltransferase esterifies an acyl-group to the sn-1 position of sn-glycerol 3-phosphate to form 1-acyl-sn-glycerol 3-phosphate (lysophosphatidic acid or LPA). The next three steps are localized to the endoplasmic reticulum membrane. The enzyme 1-acyl-sn-glycerol-3-phosphate acyltransferase converts LPA into phosphatidic acid (1,2-diacyl-sn-glycerol 3-phosphate) by esterifying an acyl-group to the sn-2 position of the glycerol backbone. Next, magnesium-dependent phosphatidate phosphatase catalyzes the conversion of phosphatidic acid into diacylglycerol. Last, the enzyme diacylglycerol O-acyltransferase synthesizes triacylglycerol from diacylglycerol and a fatty acyl-CoA.

Reactions among these elements:
1. Dihydroxyacetone phosphate + NADH => Glycerol 3-phosphate + NAD; catalyst: Glycerol-3-phosphate dehydrogenase [NAD(+)], cytoplasmic
2. Meadoyl-CoA + Glycerol 3-phosphate => Coenzyme A + LysoPA(20:3(5Z,8Z,11Z)/0:0); catalyst: Glycerol-3-phosphate acyltransferase (Gpat2)
3. LysoPA(20:3(5Z,8Z,11Z)/0:0) + Stearoyl-CoA => Coenzyme A + PA(20:3(5Z,8Z,11Z)/18:0); catalyst: 1-Acyl-sn-glycerol-3-phosphate acyltransferase
4. PA(20:3(5Z,8Z,11Z)/18:0) + Water => DG(20:3(5Z,8Z,11Z)/18:0/0:0) + Phosphate; catalyst: Phosphatidate phosphatase
5. DG(20:3(5Z,8Z,11Z)/18:0/0:0) + γ-Linolenoyl-CoA => TG(20:3(5Z,8Z,11Z)/18:0/18:3(6Z,9Z,12Z)) + Coenzyme A; catalyst: Diacylglycerol O-acyltransferase

Proteins:
Glycerol-3-phosphate dehydrogenase [NAD(+)], cytoplasmic (Gpd1, Q5I0F4)

Metabolites:
Coenzyme A; DG(20:3(5Z,8Z,11Z)/18:0/0:0); Dihydroxyacetone phosphate; Glycerol 3-phosphate; Hydrogen Ion; LysoPA(20:3(5Z,8Z,11Z)/0:0); Meadoyl-CoA; NAD; NADH; PA(20:3(5Z,8Z,11Z)/18:0); Phosphate; Stearoyl-CoA; TG(20:3(5Z,8Z,11Z)/18:0/18:3(6Z,9Z,12Z)); Water; γ-Linolenoyl-CoA